A KEGG organism pathway
Organism: Ureaplasma parvum serovar 3 SV3F4 (Prokaryotes > Bacteria > Mycoplasmatota > Ureaplasma)
Derived from the reference map by orthology, which does not show that the pathway is active here.
Only part of this genome's gene assignments is listed here.

## Reactions
L-Selenocysteine => L-Alanine + Hydrogen selenide. L-Selenocysteine + Reduced acceptor <=> Hydrogen selenide + L-Alanine + Acceptor (R03599, EC 4.4.1.16). Catalysed by cysteine desulfurase / selenocysteine lyase: UP3_c0292.
L-Selenomethionine => Selenomethionyl-tRNA(Met). ATP + L-Selenomethionine + tRNA(Met) <=> AMP + Diphosphate + Selenomethionyl-tRNA(Met) (R04773, EC 6.1.1.10). Catalysed by methionyl-tRNA synthetase: UP3_c0540.
Selenite => Hydrogen selenide. Hydrogen selenide + 3 NADP+ + 3 H2O <=> Selenite + 3 NADPH + 5 H+ (R03596, EC 1.8.1.9). Catalysed by thioredoxin reductase (NADPH): UP3_c0063.
Methylselenic acid => Methaneselenol. 2 NADPH + 2 H+ + Methylselenic acid <=> 2 NADP+ + 2 H2O + Methaneselenol (R09372, EC 1.8.1.9). Catalysed by thioredoxin reductase (NADPH): UP3_c0063.

This pathway is Selenocompound metabolism - Ureaplasma parvum serovar 3 SV3F4.
KEGG pathway upr00450
Class: Metabolism > Metabolism of other amino acids
